glycerol degradation to butanol in Holdemania filiformis DSM 12042
Subsystem of Generated by homology with MetaCyc database (JunGeng/Microbiota-D3), a genome-scale metabolic model of Holdemania filiformis DSM 12042. It holds 6 reactions and 6 genes.

1. glyceraldehyde-3-phosphate dehydrogenase;NAD-dependent glyceraldehyde-3-phosphate dehydrogenase;NAD+-dependent glyceraldehyde-3-phosphate dehydrogenase;glyceraldehyde 3-phosphate dehydrogenase, EC 1.2.1.12
   D-glyceraldehyde 3-phosphate + NAD+ + phosphate ⇌ 3-phospho-D-glyceroyl-phosphate + NADH + H+  (system)
   Genes: WP_006057390.1

2. phosphoglycerate kinase;3-phosphoglycerate kinase, EC 2.7.2.3
   ATP + 3-phospho-D-glycerate ⇌ ADP + 3-phospho-D-glyceroyl-phosphate  (system)
   Genes: WP_006057613.1

3. 2,3-bisphosphoglycerate-independent phosphoglycerate mutase;2,3-bisphosphoglycerate-dependent phosphoglycerate mutase;cofactor-independent phosphoglycerate mutase, EC 5.4.2.12
   2-phospho-D-glycerate ⇌ 3-phospho-D-glycerate  (system)
   Genes: WP_006057848.1

4. enolase;phosphoglycerate enolase;phosphopyruvate hydratase, EC 4.2.1.11
   2-phospho-D-glycerate ⇌ phosphoenolpyruvate + H2O  (system)
   Genes: WP_006057616.1

5. pyruvate kinase, EC 2.7.1.40
   ADP + phosphoenolpyruvate + H+ → ATP + pyruvate  (system)
   Genes: WP_039864319.1

6. triose phosphate isomerase;D-glyceraldehyde-3-phosphate aldose-ketose-isomerase;triosephosphate isomerase;triose-phosphate isomerase, EC 5.3.1.1
   D-glyceraldehyde 3-phosphate ⇌ glycerone phosphate  (system)
   Genes: WP_006057614.1